Path2Models BMID000000142306: Limonene and pinene degradation
Organism: Sinorhizobium meliloti (strain SM11)
3 reactions and 6 genes.
The model assigns no subsystems; reactions are grouped by the KEGG pathway of their KEGG reaction, so a group may be only a fragment of its pathway. Arrows are two-way because the pipeline did not curate directions.

1. Aldehyde:NAD+ oxidoreductase, EC 1.2.1.3
   H2O + perillyl aldehyde + NAD(+) ⇌ 2 H(+) + NADH(2-) + perillate  (intracellular)
   Genes: SM11_chr3413 or SM11_pC0618 or SM11_pD0414
   KEGG R06366

2. trans-2-Methyl-5-isopropylhexa-2,5-dienoyl-CoA hydro-lyase, EC 4.2.1.17
   3-Hydroxy-2,6-dimethyl-5-methylene-heptanoyl-CoA ⇌ trans-2-Methyl-5-isopropylhexa-2,5-dienoyl-CoA + H2O  (intracellular)
   Genes: SM11_chr0159 or SM11_chr3846 or SM11_pD0173
   KEGG R06412

3. cis-2-Methyl-5-isopropylhexa-2,5-dienoyl-CoA hydro-lyase, EC 4.2.1.17
   3-Hydroxy-2,6-dimethyl-5-methylene-heptanoyl-CoA ⇌ cis-2-Methyl-5-isopropylhexa-2,5-dienoyl-CoA + H2O  (intracellular)
   Genes: SM11_chr0159 or SM11_chr3846 or SM11_pD0173
   KEGG R06411